Pathway: Biosynthesis of secondary metabolites - Burkholderia sp. YI23 (part 3 of 3)
KEGG pathway byi01110
Organism: Burkholderia sp. YI23 (Prokaryotes > Bacteria > Betaproteobacteria > Burkholderia)
Projected from a reference pathway through KEGG orthologs, so not all of it need apply to this organism.

Further reactions:
- Phosphatidylethanolamine <=> 1,2-Diacyl-sn-glycerol. Phosphatidylethanolamine + H2O <=> 1,2-Diacyl-sn-glycerol + Ethanolamine phosphate (R02052, EC 3.1.4.3). Catalysed by phospholipase C: BYI23_B015370, BYI23_C010910, BYI23_D007520.
- ADP <=> ATP. ATP + NDP <=> ADP + Nucleoside triphosphate (R00331, EC 2.7.4.6). Catalysed by nucleoside-diphosphate kinase: BYI23_A015490.
- L-Glutamate 5-semialdehyde <=> L-Glutamyl 5-phosphate. L-Glutamate 5-semialdehyde + Orthophosphate + NADP+ <=> L-Glutamyl 5-phosphate + NADPH + H+ (R03313, EC 1.2.1.41). Catalysed by glutamate-5-semialdehyde dehydrogenase: BYI23_A021980.
- N-Acetyl-L-glutamate 5-semialdehyde <=> N-Acetyl-L-glutamate 5-phosphate. N-Acetyl-L-glutamate 5-semialdehyde + Orthophosphate + NADP+ <=> N-Acetyl-L-glutamate 5-phosphate + NADPH + H+ (R03443, EC 1.2.1.38). Catalysed by N-acetyl-gamma-glutamyl-phosphate reductase: BYI23_A024830, BYI23_C001190.
- S-Adenosylmethioninamine + Putrescine <=> Spermidine. S-Adenosylmethioninamine + Putrescine <=> 5'-Methylthioadenosine + Spermidine (R01920, EC 2.5.1.16). Catalysed by spermidine synthase: BYI23_E001570.
- sn-Glycerol 3-phosphate <=> Glycerone phosphate. sn-Glycerol 3-phosphate + NAD+ <=> Glycerone phosphate + NADH + H+ (R00842, EC 1.1.1.94). Catalysed by glycerol-3-phosphate dehydrogenase (NAD(P)+): BYI23_A002080.
- sn-Glycerol 3-phosphate <=> Glycerone phosphate. sn-Glycerol 3-phosphate + NADP+ <=> Glycerone phosphate + NADPH + H+ (R00844, EC 1.1.1.94). Catalysed by glycerol-3-phosphate dehydrogenase (NAD(P)+): BYI23_A002080.
- sn-Glycerol 3-phosphate <=> Glycerone phosphate. sn-Glycerol 3-phosphate + FAD <=> Glycerone phosphate + FADH2 (R00848, EC 1.1.5.3). Catalysed by glycerol-3-phosphate dehydrogenase: BYI23_C010580.
- sn-Glycerol 3-phosphate <=> 1-Acyl-sn-glycerol 3-phosphate. Acyl phosphate + sn-Glycerol 3-phosphate <=> 1-Acyl-sn-glycerol 3-phosphate + Orthophosphate (R12241, EC 2.3.1.275). Catalysed by acyl phosphate:glycerol-3-phosphate acyltransferase: BYI23_A021400.
- D-Ribulose 5-phosphate <=> D-Xylulose 5-phosphate (R01529, EC 5.1.3.1). Catalysed by ribulose-phosphate 3-epimerase: BYI23_A023110.
- 2-Polyprenyl-6-methoxyphenol <=> 2-Polyprenyl-6-methoxy-1,4-benzoquinone. 2-Polyprenyl-6-methoxyphenol + Oxygen <=> 2-Polyprenyl-6-methoxy-1,4-benzoquinone + H2O (R08773, EC 1.14.13.-). Catalysed by 2-octaprenyl-6-methoxyphenol hydroxylase: BYI23_A003400.
- 2-Polyprenyl-6-methoxy-1,4-benzoquinone <=> 2-Polyprenyl-3-methyl-6-methoxy-1,4-benzoquinone. 2-Polyprenyl-6-methoxy-1,4-benzoquinone + S-Adenosyl-L-methionine <=> 2-Polyprenyl-3-methyl-6-methoxy-1,4-benzoquinone + S-Adenosyl-L-homocysteine (R08774). Catalysed by demethylmenaquinone methyltransferase / 2-methoxy-6-polyprenyl-1,4-benzoquinol methylase: BYI23_A002960, BYI23_D004420.
- 2-Polyprenyl-3-methyl-6-methoxy-1,4-benzoquinone <=> 2-Polyprenyl-3-methyl-5-hydroxy-6-methoxy-1,4-benzoquinone. 2-Polyprenyl-3-methyl-6-methoxy-1,4-benzoquinone + Reduced acceptor + Oxygen <=> 2-Polyprenyl-3-methyl-5-hydroxy-6-methoxy-1,4-benzoquinone + Acceptor + H2O (R08775, EC 1.14.13.-). Catalysed by 3-demethoxyubiquinol 3-hydroxylase: BYI23_A022990.
- D-Fructose 1,6-bisphosphate <=> Glycerone phosphate + D-Glyceraldehyde 3-phosphate (R01068, EC 4.1.2.13). Catalysed by fructose-bisphosphate aldolase, class I: BYI23_D009890; fructose-bisphosphate aldolase, class II: BYI23_A004700, BYI23_B014360.
- D-Glyceraldehyde 3-phosphate <=> Glycerone phosphate (R01015, EC 5.3.1.1). Catalysed by triosephosphate isomerase (TIM): BYI23_A017030.
- D-Glyceraldehyde 3-phosphate <=> 3-Phospho-D-glyceroyl phosphate. D-Glyceraldehyde 3-phosphate + Orthophosphate + NAD+ <=> 3-Phospho-D-glyceroyl phosphate + NADH + H+ (R01061, EC 1.2.1.12). Catalysed by glyceraldehyde 3-phosphate dehydrogenase (phosphorylating): BYI23_A022110.
- D-Glyceraldehyde 3-phosphate + D-Fructose 6-phosphate <=> D-Erythrose 4-phosphate + D-Xylulose 5-phosphate. D-Fructose 6-phosphate + D-Glyceraldehyde 3-phosphate <=> D-Erythrose 4-phosphate + D-Xylulose 5-phosphate (R01067, EC 2.2.1.1). Catalysed by transketolase: BYI23_A011470, BYI23_A022120, BYI23_B014350, BYI23_C006640, BYI23_C006650, BYI23_C006690, BYI23_D007450, BYI23_D007460.
- D-Glyceraldehyde 3-phosphate + Sedoheptulose 7-phosphate <=> D-Xylulose 5-phosphate + D-Ribose 5-phosphate. Sedoheptulose 7-phosphate + D-Glyceraldehyde 3-phosphate <=> D-Ribose 5-phosphate + D-Xylulose 5-phosphate (R01641, EC 2.2.1.1). Catalysed by transketolase: BYI23_A011470, BYI23_A022120, BYI23_B014350, BYI23_C006640, BYI23_C006650, BYI23_C006690, BYI23_D007450, BYI23_D007460.
- D-Ribose 5-phosphate <=> 5-Phospho-alpha-D-ribose 1-diphosphate. ATP + D-Ribose 5-phosphate <=> AMP + 5-Phospho-alpha-D-ribose 1-diphosphate (R01049, EC 2.7.6.1). Catalysed by ribose-phosphate pyrophosphokinase: BYI23_A002480.
- D-Ribose 5-phosphate <=> D-Ribulose 5-phosphate (R01056, EC 5.3.1.6). Catalysed by ribose 5-phosphate isomerase A: BYI23_A016000.
- D-Glyceraldehyde 3-phosphate + Sedoheptulose 7-phosphate <=> D-Erythrose 4-phosphate + D-Fructose 6-phosphate. Sedoheptulose 7-phosphate + D-Glyceraldehyde 3-phosphate <=> D-Erythrose 4-phosphate + D-Fructose 6-phosphate (R08575, EC 2.2.1.2). Catalysed by transaldolase: BYI23_A007970.
- D-Fructose 6-phosphate <=> D-Fructose 1,6-bisphosphate. D-Fructose 1,6-bisphosphate + H2O <=> D-Fructose 6-phosphate + Orthophosphate (R00762, EC 3.1.3.11). Catalysed by fructose-1,6-bisphosphatase I / sedoheptulose-1,7-bisphosphatase: BYI23_B014330; fructose-1,6-bisphosphatase I: BYI23_A006740.
- L-2-Aminoadipate <=> 2-Oxoadipate. L-2-Aminoadipate + 2-Oxoglutarate <=> 2-Oxoadipate + L-Glutamate (R01939, EC 2.6.1.39). Catalysed by 2-aminoadipate transaminase: gntR.
- 2-Oxoadipate <=> Glutaryl-CoA. 2-Oxoadipate + CoA + NAD+ <=> Glutaryl-CoA + CO2 + NADH + H+ (R01933, EC 1.2.1.-). Catalysed by dihydrolipoyl dehydrogenase: BYI23_A009060, BYI23_A016170, BYI23_B007170, BYI23_B014740, BYI23_D010890; 2-oxoglutarate dehydrogenase E2 component (dihydrolipoamide succinyltransferase): BYI23_A016180.
- Glutaryl-CoA <=> Crotonoyl-CoA. Glutaryl-CoA + Electron-transferring flavoprotein <=> Crotonoyl-CoA + Reduced electron-transferring flavoprotein + CO2 (R02488, EC 1.3.8.6). Catalysed by glutaryl-CoA dehydrogenase: BYI23_A021610.
- Indole <=> L-Tryptophan. L-Serine + Indole <=> L-Tryptophan + H2O (R00674, EC 4.2.1.20). Catalysed by tryptophan synthase alpha chain: BYI23_B011700; tryptophan synthase beta chain: BYI23_B011720.
- Urea <=> Urea-1-carboxylate. ATP + Urea + HCO3- <=> ADP + Orthophosphate + Urea-1-carboxylate (R00774, EC 6.3.4.6). Catalysed by urea/guanidine carboxylase: BYI23_C008280.
- Urea-1-carboxylate <=> CO2. Urea-1-carboxylate + H2O <=> 2 CO2 + 2 Ammonia (R00005, EC 3.5.1.54). Catalysed by allophanate hydrolase: BYI23_C008290.
- L-Arginine <=> Agmatine. L-Arginine <=> Agmatine + CO2 (R00566, EC 4.1.1.19). Catalysed by arginine decarboxylase: BYI23_A006210.
- Agmatine <=> Putrescine. Agmatine + H2O <=> Putrescine + Urea (R01157, EC 3.5.3.11). Catalysed by agmatinase: BYI23_C002210.
- Prephenate <=> 3-(4-Hydroxyphenyl)pyruvate. Prephenate + NAD+ <=> 3-(4-Hydroxyphenyl)pyruvate + CO2 + NADH + H+ (R01728, EC 1.3.1.12). Catalysed by prephenate dehydrogenase: BYI23_A019890.
- Isocitrate <=> Oxalosuccinate. Isocitrate + NADP+ <=> Oxalosuccinate + NADPH + H+ (R01899, EC 1.1.1.42). Catalysed by isocitrate dehydrogenase: BYI23_A005350, BYI23_B013880.
- Oxalosuccinate <=> 2-Oxoglutarate. Oxalosuccinate <=> 2-Oxoglutarate + CO2 (R00268, EC 1.1.1.42). Catalysed by isocitrate dehydrogenase: BYI23_A005350, BYI23_B013880.
- (S)-Malate <=> Fumarate. (S)-Malate <=> Fumarate + H2O (R01082, EC 4.2.1.2). Catalysed by fumarate hydratase, class I: BYI23_A009310; fumarate hydratase, class II: BYI23_A019430, BYI23_B002440.
- D-Glucose 1-phosphate <=> alpha-D-Glucose 6-phosphate (R00959, EC 5.4.2.2). Catalysed by phosphomannomutase / phosphoglucomutase: BYI23_A020350.
- alpha-D-Glucose 6-phosphate <=> beta-D-Glucose 6-phosphate (R02739, EC 5.3.1.9). Catalysed by glucose-6-phosphate isomerase: BYI23_A012220.
- beta-D-Glucose 6-phosphate <=> D-Glucono-1,5-lactone 6-phosphate. beta-D-Glucose 6-phosphate + NADP+ <=> D-Glucono-1,5-lactone 6-phosphate + NADPH + H+ (R02736, EC 1.1.1.363, 1.1.1.49). Catalysed by glucose-6-phosphate 1-dehydrogenase: BYI23_A007220, BYI23_B007300, BYI23_B013490.
- D-Glucono-1,5-lactone 6-phosphate <=> 6-Phospho-D-gluconate. D-Glucono-1,5-lactone 6-phosphate + H2O <=> 6-Phospho-D-gluconate (R02035, EC 3.1.1.31). Catalysed by 6-phosphogluconolactonase: BYI23_A007230; 6-phosphogluconolactonase: BYI23_A008140.
- 6-Phospho-D-gluconate <=> D-Ribulose 5-phosphate. 6-Phospho-D-gluconate + NADP+ <=> D-Ribulose 5-phosphate + CO2 + NADPH + H+ (R01528, EC 1.1.1.44). Catalysed by 6-phosphogluconate dehydrogenase: BYI23_A011480, BYI23_B012130.
- 6-Phospho-D-gluconate <=> D-Ribulose 5-phosphate. 6-Phospho-D-gluconate + NAD+ <=> D-Ribulose 5-phosphate + CO2 + NADH + H+ (R10221, EC 1.1.1.343). Catalysed by 6-phosphogluconate dehydrogenase: BYI23_A011480, BYI23_B012130.
- beta-D-Glucose 6-phosphate <=> D-Glucono-1,5-lactone 6-phosphate. beta-D-Glucose 6-phosphate + NAD+ <=> D-Glucono-1,5-lactone 6-phosphate + NADH + H+ (R10907, EC 1.1.1.363). Catalysed by glucose-6-phosphate 1-dehydrogenase: BYI23_A007220, BYI23_B007300, BYI23_B013490.
- alpha-D-Glucose 6-phosphate <=> beta-D-Fructose 6-phosphate (R02740, EC 5.3.1.9). Catalysed by glucose-6-phosphate isomerase: BYI23_A012220.
- alpha-D-Glucose 6-phosphate <=> D-Fructose 6-phosphate (R13199, EC 5.3.1.9). Catalysed by glucose-6-phosphate isomerase: BYI23_A012220.
- D-Glucose 1-phosphate <=> D-Glucose 6-phosphate (R08639, EC 5.4.2.2). Catalysed by phosphomannomutase / phosphoglucomutase: BYI23_A020350.
- D-Glucose 6-phosphate <=> D-Glucose. ATP + D-Glucose <=> ADP + D-Glucose 6-phosphate (R00299, EC 2.7.1.2). Catalysed by glucokinase: BYI23_A007240.
- D-Glucono-1,5-lactone <=> D-Gluconic acid. D-Glucono-1,5-lactone + H2O <=> D-Gluconic acid (R01519, EC 3.1.1.17). Catalysed by gluconolactonase: BYI23_B002640, BYI23_C003800, BYI23_C005760, BYI23_C005950, BYI23_C012410, BYI23_D003050.
- D-Gluconic acid <=> 6-Phospho-D-gluconate. ATP + D-Gluconic acid <=> ADP + 6-Phospho-D-gluconate (R01737, EC 2.7.1.12). Catalysed by gluconokinase: BYI23_A021920.
- D-Glucose <=> D-Glucono-1,5-lactone. D-Glucose + Ubiquinone <=> D-Glucono-1,5-lactone + Ubiquinol (R06620, EC 1.1.5.2). Catalysed by quinoprotein glucose dehydrogenase: BYI23_D013260.
- D-Glucose 6-phosphate <=> D-Fructose 6-phosphate (R00771, EC 5.3.1.9). Catalysed by glucose-6-phosphate isomerase: BYI23_A012220.
- 1D-myo-Inositol 3-phosphate <=> myo-Inositol. 1D-myo-Inositol 3-phosphate + H2O <=> myo-Inositol + Orthophosphate (R01187, EC 3.1.3.25). Catalysed by myo-inositol-1(or 4)-monophosphatase: BYI23_A017410.
- myo-Inositol <=> 2,4,6/3,5-Pentahydroxycyclohexanone. myo-Inositol + NAD+ <=> 2,4,6/3,5-Pentahydroxycyclohexanone + NADH + H+ (R01183, EC 1.1.1.18). Catalysed by myo-inositol 2-dehydrogenase / D-chiro-inositol 1-dehydrogenase: BYI23_A018160, BYI23_A018170.
- Starch <=> D-Glucose 1-phosphate. Starch + Orthophosphate <=> Amylose + D-Glucose 1-phosphate (R02111, EC 2.4.1.1). Catalysed by glycogen phosphorylase: BYI23_B009690, BYI23_C012890; 4-alpha-glucanotransferase: BYI23_B011500.
- Starch <=> Maltose + Dextrin. Starch <=> Dextrin + Maltose (R02112, EC 3.2.1.1). Catalysed by maltose alpha-D-glucosyltransferase / alpha-amylase: BYI23_B011450, BYI23_C012450.
- Maltodextrin <=> Maltose. Maltodextrin + H2O <=> Maltose (R11262, EC 3.2.1.1). Catalysed by maltose alpha-D-glucosyltransferase / alpha-amylase: BYI23_B011450, BYI23_C012450.
- alpha,alpha-Trehalose <=> D-Glucose. alpha,alpha-Trehalose + H2O <=> 2 D-Glucose (R00010, EC 3.2.1.28). Catalysed by alpha,alpha-trehalase: BYI23_D007240.
- L-Homoserine <=> O-Succinyl-L-homoserine. Succinyl-CoA + L-Homoserine <=> CoA + O-Succinyl-L-homoserine (R01777, EC 2.3.1.46). Catalysed by homoserine O-acetyltransferase/O-succinyltransferase: BYI23_A000470, BYI23_C000660.
- Succinate <=> Succinyl-CoA. ATP + Succinate + CoA <=> ADP + Orthophosphate + Succinyl-CoA (R00405, EC 6.2.1.5). Catalysed by succinyl-CoA synthetase alpha subunit: BYI23_A004530, BYI23_B010430; succinyl-CoA synthetase beta subunit: BYI23_A004520, BYI23_B010420.
- Succinate <=> Fumarate. Quinone + Succinate <=> Hydroquinone + Fumarate (R02164, EC 1.3.5.1). Catalysed by succinate dehydrogenase flavoprotein subunit: BYI23_B011850, BYI23_C009820; succinate dehydrogenase iron-sulfur subunit: BYI23_B011840, BYI23_C009810; succinate dehydrogenase cytochrome b subunit: BYI23_B011870, BYI23_C009840; succinate dehydrogenase membrane anchor subunit: BYI23_B011860, BYI23_C009830.
- Succinate <=> Succinyl-CoA. Succinyl-CoA + Acetate <=> Acetyl-CoA + Succinate (R10343, EC 2.8.3.18). Catalysed by succinyl-CoA:acetate CoA-transferase: BYI23_B008460.
- L-Threonine <=> Glycine. L-Threonine <=> Glycine + Acetaldehyde (R00751, EC 4.1.2.48). Catalysed by threonine aldolase: BYI23_A011040, BYI23_A018310.
- L-Threonine <=> 2-Oxobutanoate. L-Threonine <=> 2-Oxobutanoate + Ammonia (R00996, EC 4.3.1.19). Catalysed by threonine dehydratase: BYI23_A002920, BYI23_A011960, eutB.
- Penicillin <=> 6-Aminopenicillanate. Penicillin + H2O <=> Carboxylate + 6-Aminopenicillanate (R02170, EC 3.5.1.11). Catalysed by penicillin G amidase: BYI23_B015380.
- Fe-coproporphyrin III <=> Coproporphyrin III. Fe-coproporphyrin III + 2 H+ <=> Coproporphyrin III + Fe2+ (R11329, EC 4.99.1.9). Catalysed by protoporphyrin/coproporphyrin ferrochelatase: BYI23_A003820.
- Aminofructose 6-phosphate <=> Iminoerythrose 4-phosphate. Aminofructose 6-phosphate + D-Ribose 5-phosphate <=> Iminoerythrose 4-phosphate + Sedoheptulose 7-phosphate (R06590, EC 2.2.1.1). Catalysed by transketolase: BYI23_A011470, BYI23_A022120, BYI23_B014350, BYI23_C006640, BYI23_C006650, BYI23_C006690, BYI23_D007450, BYI23_D007460.
- AMP <=> ADP. ATP + AMP <=> 2 ADP (R00127, EC 2.7.4.3). Catalysed by adenylate kinase: BYI23_A021270.
- IMP <=> 1-(5'-Phosphoribosyl)-5-formamido-4-imidazolecarboxamide. IMP + H2O <=> 1-(5'-Phosphoribosyl)-5-formamido-4-imidazolecarboxamide (R01127, EC 3.5.4.10). Catalysed by phosphoribosylaminoimidazolecarboxamide formyltransferase / IMP cyclohydrolase: BYI23_A003370.
- IMP <=> Xanthosine 5'-phosphate. IMP + NAD+ + H2O <=> Xanthosine 5'-phosphate + NADH + H+ (R01130, EC 1.1.1.205). Catalysed by IMP dehydrogenase: BYI23_A010830.
- Xanthosine 5'-phosphate <=> Xanthine. Xanthosine 5'-phosphate + Diphosphate <=> Xanthine + 5-Phospho-alpha-D-ribose 1-diphosphate (R02142, EC 2.4.2.8). Catalysed by hypoxanthine phosphoribosyltransferase: BYI23_A022570.
- Xanthosine 5'-phosphate <=> Xanthosine. Xanthosine 5'-phosphate + H2O <=> Xanthosine + Orthophosphate (R02719, EC 3.1.3.5). Catalysed by 5'-nucleotidase: BYI23_A002910; 5'/3'-nucleotidase: surE (BYI23_A015560), surE (BYI23_A016130).
- Xanthosine <=> Xanthine. Xanthosine + Orthophosphate <=> Xanthine + alpha-D-Ribose 1-phosphate (R02297, EC 2.4.2.1). Catalysed by purine/pyrimidine-nucleoside phosphorylase: BYI23_C011150.
- L-Asparagine <=> L-Aspartate. L-Asparagine + H2O <=> L-Aspartate + Ammonia (R00485, EC 3.5.1.1). Catalysed by L-asparaginase: BYI23_A011600, BYI23_C004450; L-asparaginase / beta-aspartyl-peptidase: BYI23_B009180.
- Sulfate <=> Adenylyl sulfate. ATP + Sulfate <=> Diphosphate + Adenylyl sulfate (R00529, EC 2.7.7.4). Catalysed by sulfate adenylyltransferase subunit 1: BYI23_A005770; sulfate adenylyltransferase subunit 2: BYI23_A005760.
- L-Asparagine <=> L-Aspartate. ATP + L-Aspartate + L-Glutamine + H2O <=> AMP + Diphosphate + L-Asparagine + L-Glutamate (R00578, EC 6.3.5.4). Catalysed by asparagine synthase (glutamine-hydrolysing): BYI23_C010950.
- N-Acetylornithine <=> L-Ornithine. N-Acetylornithine + H2O <=> Acetate + L-Ornithine (R00669, EC 3.5.1.16). Catalysed by acetylornithine deacetylase: argE (BYI23_A011970), argE (BYI23_C004830).
- Ethanol <=> Acetaldehyde. Ethanol + NADP+ <=> Acetaldehyde + NADPH + H+ (R00746, EC 1.1.1.2). Catalysed by alcohol dehydrogenase (NADP+): BYI23_C006170; alcohol dehydrogenase (NADP+): BYI23_D010160.
- Ethanol <=> Acetaldehyde. Ethanol + NAD+ <=> Acetaldehyde + NADH + H+ (R00754, EC 1.1.1.1). Catalysed by S-(hydroxymethyl)glutathione dehydrogenase / alcohol dehydrogenase: BYI23_A004960, BYI23_C000340, BYI23_C000650; alcohol dehydrogenase, propanol-preferring: BYI23_B006770.
- 5-Phosphoribosylamine <=> 5-Phospho-alpha-D-ribose 1-diphosphate. 5-Phosphoribosylamine + Diphosphate + L-Glutamate <=> L-Glutamine + 5-Phospho-alpha-D-ribose 1-diphosphate + H2O (R01072, EC 2.4.2.14). Catalysed by amidophosphoribosyltransferase: BYI23_B011650.
- L-Leucine <=> 4-Methyl-2-oxopentanoate. L-Leucine + H2O + NAD+ <=> 4-Methyl-2-oxopentanoate + Ammonia + NADH + H+ (R01088, EC 1.4.1.9). Catalysed by leucine dehydrogenase: BYI23_C001260.
- L-Leucine <=> 4-Methyl-2-oxopentanoate. L-Leucine + 2-Oxoglutarate <=> 4-Methyl-2-oxopentanoate + L-Glutamate (R01090, EC 2.6.1.42). Catalysed by branched-chain amino acid aminotransferase: BYI23_A004650, BYI23_A012800.
- Butanoyl-CoA <=> Crotonoyl-CoA. Butanoyl-CoA + FAD <=> FADH2 + Crotonoyl-CoA (R01175, EC 1.3.8.7). Catalysed by acyl-CoA dehydrogenase: BYI23_A016830, BYI23_B008690, BYI23_C005920, BYI23_C007140, BYI23_D000290, BYI23_D004120, BYI23_D006040, BYI23_D006090.
- Phenyllactate <=> Phenylpyruvate. Phenyllactate + NAD+ <=> Phenylpyruvate + NADH + H+ (R01370, EC 1.1.1.237). Catalysed by hydroxycarboxylate dehydrogenase B: BYI23_B006540.
- Phenyllactate <=> Phenylpyruvate. Phenyllactate + NADP+ <=> Phenylpyruvate + NADPH + H+ (R01371, EC 1.1.1.237). Catalysed by hydroxycarboxylate dehydrogenase B: BYI23_B006540.
- alpha-D-Glucose <=> beta-D-Glucose (R01602, EC 5.1.3.3). Catalysed by aldose 1-epimerase: BYI23_A022230, BYI23_B006640, BYI23_D007380, BYI23_D008930.
- beta-D-Glucose <=> beta-D-Glucose 6-phosphate. ATP + beta-D-Glucose <=> ADP + beta-D-Glucose 6-phosphate (R01600, EC 2.7.1.2). Catalysed by glucokinase: BYI23_A007240.
- beta-D-Glucose <=> beta-D-Glucose 6-phosphate. Polyphosphate + beta-D-Glucose <=> Polyphosphate + beta-D-Glucose 6-phosphate (R02187, EC 2.7.1.63). Catalysed by polyphosphate glucokinase: BYI23_B007290.
- Apo-[acyl-carrier protein] <=> Acyl-carrier protein. CoA + Apo-[acyl-carrier protein] <=> Adenosine 3',5'-bisphosphate + Acyl-carrier protein (R01625, EC 2.7.8.7). Catalysed by holo-[acyl-carrier protein] synthase: BYI23_A018900.
- alpha-D-Glucose <=> alpha-D-Glucose 6-phosphate. ATP + alpha-D-Glucose <=> ADP + alpha-D-Glucose 6-phosphate (R01786, EC 2.7.1.2). Catalysed by glucokinase: BYI23_A007240.
- alpha-D-Glucose <=> alpha-D-Glucose 6-phosphate. Polyphosphate + alpha-D-Glucose <=> Polyphosphate + alpha-D-Glucose 6-phosphate (R02189, EC 2.7.1.63). Catalysed by polyphosphate glucokinase: BYI23_B007290.
- N-Acetylornithine <=> N-Acetyl-L-glutamate 5-semialdehyde. N-Acetylornithine + 2-Oxoglutarate <=> N-Acetyl-L-glutamate 5-semialdehyde + L-Glutamate (R02283, EC 2.6.1.11). Catalysed by acetylornithine/N-succinyldiaminopimelate aminotransferase: BYI23_A005630.
- (S)-3-Hydroxybutanoyl-CoA <=> Crotonoyl-CoA. (S)-3-Hydroxybutanoyl-CoA <=> Crotonoyl-CoA + H2O (R03026, EC 4.2.1.150, 4.2.1.17). Catalysed by enoyl-CoA hydratase: BYI23_A023040, BYI23_C008090; short-chain-enoyl-CoA hydratase: BYI23_C000760, BYI23_C000810, BYI23_D007740.
- (S)-2-Methylbutanoyl-CoA <=> 2-Methylbut-2-enoyl-CoA. (S)-2-Methylbutanoyl-CoA + Acceptor <=> 2-Methylbut-2-enoyl-CoA + Reduced acceptor (R03172, EC 1.3.8.7). Catalysed by acyl-CoA dehydrogenase: BYI23_A016830, BYI23_B008690, BYI23_C005920, BYI23_C007140, BYI23_D000290, BYI23_D004120, BYI23_D006040, BYI23_D006090.
- (R)-3-(4-Hydroxyphenyl)lactate <=> 3-(4-Hydroxyphenyl)pyruvate. (R)-3-(4-Hydroxyphenyl)lactate + NAD+ <=> 3-(4-Hydroxyphenyl)pyruvate + NADH + H+ (R03337, EC 1.1.1.237). Catalysed by hydroxycarboxylate dehydrogenase B: BYI23_B006540.
- (R)-3-(4-Hydroxyphenyl)lactate <=> 3-(4-Hydroxyphenyl)pyruvate. (R)-3-(4-Hydroxyphenyl)lactate + NADP+ <=> 3-(4-Hydroxyphenyl)pyruvate + NADPH + H+ (R03339, EC 1.1.1.237). Catalysed by hydroxycarboxylate dehydrogenase B: BYI23_B006540.
- 5-Phosphoribosylamine <=> 5'-Phosphoribosylglycinamide. ATP + 5-Phosphoribosylamine + Glycine <=> ADP + Orthophosphate + 5'-Phosphoribosylglycinamide (R04144, EC 6.3.4.13). Catalysed by phosphoribosylamine---glycine ligase: BYI23_A008360.
- 5'-Phosphoribosylglycinamide <=> 5'-Phosphoribosyl-N-formylglycinamide. 10-Formyltetrahydrofolate + 5'-Phosphoribosylglycinamide <=> Tetrahydrofolate + 5'-Phosphoribosyl-N-formylglycinamide (R04325, EC 2.1.2.2). Catalysed by phosphoribosylglycinamide formyltransferase 1: BYI23_A005450.
- 5'-Phosphoribosyl-N-formylglycinamide <=> 2-(Formamido)-N1-(5'-phosphoribosyl)acetamidine. ATP + 5'-Phosphoribosyl-N-formylglycinamide + L-Glutamine + H2O <=> ADP + Orthophosphate + 2-(Formamido)-N1-(5'-phosphoribosyl)acetamidine + L-Glutamate (R04463, EC 6.3.5.3). Catalysed by phosphoribosylformylglycinamidine synthase: BYI23_A012250.
- 2-(Formamido)-N1-(5'-phosphoribosyl)acetamidine <=> Aminoimidazole ribotide. ATP + 2-(Formamido)-N1-(5'-phosphoribosyl)acetamidine <=> ADP + Orthophosphate + Aminoimidazole ribotide (R04208, EC 6.3.3.1). Catalysed by phosphoribosylformylglycinamidine cyclo-ligase: BYI23_A004290.
- Aminoimidazole ribotide <=> 5-Carboxyamino-1-(5-phospho-D-ribosyl)imidazole. ATP + Aminoimidazole ribotide + HCO3- <=> ADP + Orthophosphate + 5-Carboxyamino-1-(5-phospho-D-ribosyl)imidazole (R07404, EC 6.3.4.18). Catalysed by 5-(carboxyamino)imidazole ribonucleotide synthase: BYI23_A004730.
- 5-Carboxyamino-1-(5-phospho-D-ribosyl)imidazole <=> 1-(5-Phospho-D-ribosyl)-5-amino-4-imidazolecarboxylate (R07405, EC 5.4.99.18). Catalysed by 5-(carboxyamino)imidazole ribonucleotide mutase: BYI23_A004720.
- 1-(5-Phospho-D-ribosyl)-5-amino-4-imidazolecarboxylate <=> 1-(5'-Phosphoribosyl)-5-amino-4-(N-succinocarboxamide)-imidazole. ATP + 1-(5-Phospho-D-ribosyl)-5-amino-4-imidazolecarboxylate + L-Aspartate <=> ADP + Orthophosphate + 1-(5'-Phosphoribosyl)-5-amino-4-(N-succinocarboxamide)-imidazole (R04591, EC 6.3.2.6). Catalysed by phosphoribosylaminoimidazole-succinocarboxamide synthase: BYI23_A004710.
- 1-(5'-Phosphoribosyl)-5-amino-4-(N-succinocarboxamide)-imidazole <=> 1-(5'-Phosphoribosyl)-5-amino-4-imidazolecarboxamide. 1-(5'-Phosphoribosyl)-5-amino-4-(N-succinocarboxamide)-imidazole <=> Fumarate + 1-(5'-Phosphoribosyl)-5-amino-4-imidazolecarboxamide (R04559, EC 4.3.2.2). Catalysed by adenylosuccinate lyase: BYI23_A021900.
- 1-(5'-Phosphoribosyl)-5-amino-4-imidazolecarboxamide <=> 1-(5'-Phosphoribosyl)-5-formamido-4-imidazolecarboxamide. 10-Formyltetrahydrofolate + 1-(5'-Phosphoribosyl)-5-amino-4-imidazolecarboxamide <=> Tetrahydrofolate + 1-(5'-Phosphoribosyl)-5-formamido-4-imidazolecarboxamide (R04560, EC 2.1.2.3). Catalysed by phosphoribosylaminoimidazolecarboxamide formyltransferase / IMP cyclohydrolase: BYI23_A003370.
- 5'-Phosphoribosylglycinamide <=> 5'-Phosphoribosyl-N-formylglycinamide. Formate + ATP + 5'-Phosphoribosylglycinamide <=> ADP + Orthophosphate + 5'-Phosphoribosyl-N-formylglycinamide (R06974, EC 6.3.1.21). Catalysed by phosphoribosylglycinamide formyltransferase 2: BYI23_A008190.
- (2S,3S)-3-Hydroxy-2-methylbutanoyl-CoA <=> 2-Methylbut-2-enoyl-CoA. (2S,3S)-3-Hydroxy-2-methylbutanoyl-CoA <=> 2-Methylbut-2-enoyl-CoA + H2O (R04204, EC 4.2.1.17). Catalysed by enoyl-CoA hydratase: BYI23_A023040, BYI23_C008090.
- 2-Octaprenyl-6-methoxy-1,4-benzoquinone <=> 2-Octaprenyl-3-methyl-6-methoxy-1,4-benzoquinone. 2-Octaprenyl-6-methoxy-1,4-benzoquinone + S-Adenosyl-L-methionine <=> 2-Octaprenyl-3-methyl-6-methoxy-1,4-benzoquinone + S-Adenosyl-L-homocysteine (R04990). Catalysed by demethylmenaquinone methyltransferase / 2-methoxy-6-polyprenyl-1,4-benzoquinol methylase: BYI23_A002960, BYI23_D004420.
- Ethanol <=> Acetaldehyde. Ethanol + 2 Ferricytochrome c <=> 2 Ferrocytochrome c + Acetaldehyde + 2 H+ (R05198, EC 1.1.2.8). Catalysed by alcohol dehydrogenase (cytochrome c): BYI23_B010140, BYI23_D007680.
- 2-Octaprenyl-3-methyl-5-hydroxy-6-methoxy-1,4-benzoquinone <=> Ubiquinone-8. 2-Octaprenyl-3-methyl-5-hydroxy-6-methoxy-1,4-benzoquinone + S-Adenosyl-L-methionine <=> Ubiquinone-8 + S-Adenosyl-L-homocysteine (R05614, EC 2.1.1.64). Catalysed by 2-polyprenyl-6-hydroxyphenyl methylase / 3-demethylubiquinone-9 3-methyltransferase: BYI23_A019950.
- Diplopterol <=> Squalene. Squalene + H2O <=> Diplopterol (R07323, EC 4.2.1.129). Catalysed by squalene-hopene/tetraprenyl-beta-curcumene cyclase: BYI23_B013720.
- Ethanol <=> Acetaldehyde. Ethanol + Ubiquinone <=> Acetaldehyde + Ubiquinol (R09479, EC 1.1.5.5). Catalysed by alcohol dehydrogenase (quinone), cytochrome c subunit: BYI23_D008040.
- UDP-glucose <=> D-Glucose 1-phosphate. UTP + D-Glucose 1-phosphate <=> Diphosphate + UDP-glucose (R00289, EC 2.7.7.9). Catalysed by UTP--glucose-1-phosphate uridylyltransferase: BYI23_A018140.
- D-Fructose <=> D-Fructose 6-phosphate. ATP + D-Fructose <=> ADP + D-Fructose 6-phosphate (R00760, EC 2.7.1.4). Catalysed by fructokinase: BYI23_A000620.
- UDP-glucose <=> alpha,alpha'-Trehalose 6-phosphate. UDP-glucose + alpha-D-Glucose 6-phosphate <=> UDP + alpha,alpha'-Trehalose 6-phosphate (R02737, EC 2.4.1.15). Catalysed by trehalose 6-phosphate synthase: BYI23_A007490, BYI23_A012530, BYI23_A018780, BYI23_D016350.
- alpha,alpha'-Trehalose 6-phosphate <=> alpha,alpha-Trehalose. alpha,alpha'-Trehalose 6-phosphate + H2O <=> alpha,alpha-Trehalose + Orthophosphate (R02778, EC 3.1.3.12). Catalysed by trehalose 6-phosphate phosphatase: BYI23_A018790.
- Prephytoene diphosphate <=> all-trans-Phytoene + Diphosphate (R07270, EC 2.5.1.32). Catalysed by 15-cis-phytoene synthase: BYI23_A012070.
- Enzyme N6-(dihydrolipoyl)lysine + NAD+ <=> Enzyme N6-(lipoyl)lysine + NADH + H+ (R07618, EC 1.8.1.4). Catalysed by dihydrolipoyl dehydrogenase: BYI23_A009060, BYI23_A016170, BYI23_B007170, BYI23_B014740, BYI23_D010890.

Other genes on the map:
- plsX (BYI23_A019080): putative glycerol-3-phosphate acyltransferase PlsX [K03621; EC 2.3.1.274]
- BYI23_D009310: L-ornithine 5-monooxygenase [K10531; EC 1.14.13.195, 1.14.13.196]

Modules complete in this genome:
- Valine/isoleucine biosynthesis, pyruvate => valine / 2-oxobutanoate => isoleucine (M00019)
- Shikimate pathway, phosphoenolpyruvate + erythrose-4P => chorismate (M00022)
- Tryptophan biosynthesis, chorismate => tryptophan (M00023)
- Phenylalanine biosynthesis, chorismate => phenylpyruvate => phenylalanine (M00024)
- Histidine biosynthesis, PRPP => histidine (M00026)
- Glyoxylate cycle (M00012)
- Ubiquinone biosynthesis, prokaryotes, chorismate (+ polyprenyl-PP) => ubiquinol (M00117)
- Pantothenate biosynthesis, valine/L-aspartate => pantothenate (M00119)
- Threonine biosynthesis, aspartate => homoserine => threonine (M00018)
- Heme biosynthesis, plants and bacteria, glutamate => heme (M00121)
- Trehalose biosynthesis, D-glucose-1P => trehalose (M00565)
- Leucine biosynthesis, 2-oxoisovalerate => 2-oxoisocaproate (M00432)
- dTDP-L-Rha biosynthesis, Glc-1P => dTDP-L-Rha (M00793)

Related pathways:
- Glycolysis / Gluconeogenesis; Citrate cycle (TCA cycle); Pentose phosphate pathway; Ascorbate and aldarate metabolism; Steroid biosynthesis; Ubiquinone and other terpenoid-quinone biosynthesis; Arginine biosynthesis; Purine metabolism; Alanine, aspartate and glutamate metabolism; Glycine, serine and threonine metabolism; Monobactam biosynthesis; Cysteine and methionine metabolism; Valine, leucine and isoleucine degradation; Valine, leucine and isoleucine biosynthesis; Lysine biosynthesis; Carbapenem biosynthesis; Histidine metabolism; Tryptophan metabolism; Phenylalanine, tyrosine and tryptophan biosynthesis; Novobiocin biosynthesis; Phosphonate and phosphinate metabolism; Cyanoamino acid metabolism; Starch and sucrose metabolism; Streptomycin biosynthesis; Polyketide sugar unit biosynthesis; Acarbose and validamycin biosynthesis; Glycerophospholipid metabolism; alpha-Linolenic acid metabolism; Glyoxylate and dicarboxylate metabolism; Butanoate metabolism; Riboflavin metabolism; Pantothenate and CoA biosynthesis; Porphyrin metabolism; Terpenoid backbone biosynthesis; Carotenoid biosynthesis; Sesquiterpenoid and triterpenoid biosynthesis; Biosynthesis of various antibiotics; Biosynthesis of various plant secondary metabolites
